model_iCHO2291 (LewisLabUCSD/iCHO3K): FATTY ACID DESATURATION
Organism: an organism or community that the file does not name
9 reactions and 5 genes.

1. palmitoyl-CoA desaturase (n-C16:0CoA -> n-C16:1CoA), EC 1.14.19.1
   proton + O2 + Palmitoyl-CoA (n-C16:0CoA) + 2 Ferrocytochrome b5 -> 2 H2O + Hexadecenoyl-CoA (n-C16:1CoA) (n-7) + 2 Ferricytochrome b5  (endoplasmic reticulum)
   Genes: 100768175

2. stearoyl-CoA desaturase (n-C18:0CoA -> n-C18:1CoA), EC 1.14.19.1
   proton + O2 + 2 Ferrocytochrome b5 + Stearoyl-CoA (n-C18:0CoA) -> 2 H2O + 9-octadecenoyl-CoA; cis-9-Octadecenoyl-CoA + 2 Ferricytochrome b5  (endoplasmic reticulum)
   Genes: (100768175) or (100772984)

3. fatty acyl-CoA desaturase (n-C18:2CoA -> n-C18:3CoA), EC 1.14.19.3
   proton + O2 + linoleic coenzyme A; 9-cis,12-cis-Linoleic CoA + 2 Ferrocytochrome b5 -> 2 H2O + Gamma-linolenoyl-CoA(4-); (6Z,9Z,12Z)-Octadecatrienoyl CoA + 2 Ferricytochrome b5  (endoplasmic reticulum)
   Genes: (100757464) or (100757171)

4. fatty acyl-CoA desaturase (n-C18:3CoA -> n-C18:4CoA), EC 1.14.19.3
   proton + O2 + 2 Ferrocytochrome b5 + Alpha-Linolenoyl-CoA -> 2 H2O + 2 Ferricytochrome b5 + Stearidonyl coenzyme A  (endoplasmic reticulum)
   Genes: 100757464

5. fatty acyl-CoA desaturase (n-C20:3CoA -> n-C20:4CoA), EC 1.14.19.3
   proton + O2 + dihomo-gamma-linolenyl coenzyme A + 2 Ferrocytochrome b5 -> 2 H2O + Arachidonoyl-CoA(4-); all-cis-5,8,11,14-eicosatetraenoyl-CoA + 2 Ferricytochrome b5  (endoplasmic reticulum)
   Genes: 100773095

6. fatty acyl-CoA desaturase (n-C20:4CoA -> n-C20:5CoA), EC 1.14.19.3
   proton + O2 + 2 Ferrocytochrome b5 + Eicosatetranoyl coenzyme A -> 2 H2O + 2 Ferricytochrome b5 + Timnodonyl coenzyme A  (endoplasmic reticulum)
   Genes: 100773095

7. fatty acyl-CoA desaturase (n-C24:5CoA -> n-C24:6CoA), EC 1.14.19.3
   proton + O2 + 2 Ferrocytochrome b5 + Tetracosapentaenoyl coenzyme A, n-3 -> 2 H2O + 2 Ferricytochrome b5 + Tetracosahexaenoyl coenzyme A  (endoplasmic reticulum)
   Genes: (100757464) or (100757171)

8. fatty acyl-CoA desaturase (n-C24:4CoA -> n-C24:5CoA), EC 1.14.19.3
   proton + O2 + 2 Ferrocytochrome b5 + Tetracosatetraenoyl coenzyme A -> 2 H2O + 2 Ferricytochrome b5 + Tetracosapentaenoyl coenzyme A, n-6  (endoplasmic reticulum)
   Genes: (100757464) or (100757171)

9. fatty acyl-CoA desaturase (n-C22:5CoA -> n-C22:6CoA)
   proton + NADH(2-) + O2 + Clupanodonyl CoA -> NAD(1-) + 2 H2O + crvncoa  (endoplasmic reticulum)
   Genes: (100757464) or (100757171)